iEcSMS35_1347 (USDBioinformatics/SBML2DB): Alanine and Aspartate Metabolism
Organism: Escherichia coli SMS-3-5
10 reactions and 13 genes.
The model file names no subsystems; reactions are grouped by the subsystem or pathway that their identifiers have in BiGG, VMH, KEGG or MetaCyc, so a group may be only a fragment of its pathway.

- L-Alanine <=> D-Alanine in the cytosol. alanine racemase (EC 5.1.1.1), encoded by alr1 or alr2.
- D-Alanine + FAD + H2O => FADH2 + Ammonium + Pyruvate in the cytosol. D-Amino acid dehydrogenase (EC 1.4.99.1), encoded by dadA.
- 2-Oxoglutarate + L-Alanine <=> L-Glutamate + Pyruvate in the cytosol. L-alanine transaminase (EC 2.6.1.2), encoded by EcSMS35_2445 or EcSMS35_2531.
- 2-Oxoglutarate + L-Aspartate <=> L-Glutamate + Oxaloacetate in the cytosol. aspartate transaminase (EC 2.6.1.1), encoded by aspC.
- 3-Methyl-2-oxobutanoate + L-Alanine <=> Pyruvate + L-Valine in the cytosol. Valine-pyruvate aminotransferase (EC 2.6.1.66), encoded by EcSMS35_3895.
- L-Asparagine + H2O => L-Aspartate + Ammonium in the periplasm. L-asparaginase (EC 3.5.1.1, 3.5.1.38, 3.5.5.4), encoded by ansB_1.
- L-Asparagine + H2O => L-Aspartate + Ammonium in the cytosol. L-asparaginase (EC 3.5.1.1, 3.5.1.38, 3.5.5.4), encoded by ansA or EcSMS35_0853.
- L-Aspartate + ATP + L-Glutamine + H2O => AMP + L-Asparagine + L-Glutamate + H+ + Diphosphate in the cytosol. asparagine synthase (glutamine-hydrolysing) (EC 6.3.5.4), encoded by asnB.
- L-Aspartate + ATP + Ammonium => AMP + L-Asparagine + H+ + Diphosphate in the cytosol. asparagine synthetase (EC 6.3.1.1, 6.3.5.4), encoded by asnA.
- L-Aspartate => Fumarate + Ammonium in the cytosol. L-aspartase (EC 4.3.1.1), encoded by aspA.

Genes: alr1, alr2, EcSMS35_2445, EcSMS35_2531, ansA, EcSMS35_0853, ansB_1, asnB, asnA, aspA, aspC, dadA, EcSMS35_3895